SRR9275364.asm1 (Gibbons-Lab/2021_microbiome_course_data): Aromatic Compounds Degradation, B Ketoadipate pathway
Organism: an organism or community that the file does not name
4 reactions and 1 gene.
The model file names no subsystems; reactions are grouped by the subsystem or pathway that their identifiers have in BiGG, VMH, KEGG or MetaCyc, so a group may be only a fragment of its pathway.

1. 3-oxoadipate enol-lactone hydrolase, EC 3.1.1.24
   5-Oxo-4,5-dihydrofuran-2-acetate + H2O => 3-Oxoadipate + H+  (cytosol)

2. 3-oxoadipate CoA-transferase, EC 2.8.3.6
   3-Oxoadipate + Succinyl-CoA => 3-Oxoadipyl-CoA + Succinate  (cytosol)

3. Protocatechuate 3 4 dioxygenase, EC 1.13.11.3
   3,4-Dihydroxybenzoate + O2 => Cis,cis-Butadiene-1,2,4-tricarboxylate + 2 H+  (cytosol)

4. 3 carboxy cis cis muconate cycloisomerase, EC 5.5.1.2
   Cis,cis-Butadiene-1,2,4-tricarboxylate + H+ => 4-Carboxymuconolactone  (cytosol)
   Genes: k141_47_70